One subsystem of 1232659.5 (emmamglass/PATHGENN), a genome-scale metabolic model of Haemophilus influenzae 2019: 8 reactions and 7 genes.
The model file names no subsystems; reactions are grouped by the subsystem or pathway that their identifiers have in BiGG, VMH, KEGG or MetaCyc, so a group may be only a fragment of its pathway.
The model names genes by KEGG entries, such as hin:HI0819. These are probably homologs, not this organism's own genes.

1. ATP:D-galactose 1-phosphotransferase, EC 2.7.1.6
   Galactose + ATP <=> ADP + H+ + D-Galactose 1-phosphate  (cytosol)
   Genes: hin:HI0819

2. UDPglucose:alpha-D-galactose-1-phosphate uridylyltransferase, EC 2.7.7.12
   UDP-glucose + D-Galactose 1-phosphate <=> UDP-galactose + Glucose-1-phosphate  (cytosol)
   Genes: hif:HIBPF_14880

3. 4-epimerase, EC 5.1.3.2
   UDP-glucose <=> UDP-galactose  (cytosol)
   Genes: chy:CHY_0545 or hit:NTHI0471

4. Sucrose Alpha-Glucohydrolase, EC 3.2.1.10, 3.2.1.20, 3.2.1.26
   Sucrose + H2O <=> D-Fructose + ALPHA-D-GLUCOSE  (cytosol)
   Genes: rhey:FEE42_11795 or hik:HifGL_001553

5. CTP:D-Tagatose 6-phosphate 1-phosphotransferase, EC 2.7.1.11
   D-Tagatose 6-phosphate + CTP <=> D-Tagatose 1,6-biphosphate + H+ + CDP  (cytosol)
   Genes: hih:NF38_00060

6. ITP:D-Tagatose 6-phosphate 1-phosphotransferase, EC 2.7.1.11
   ITP + D-Tagatose 6-phosphate <=> H+ + IDP + D-Tagatose 1,6-biphosphate  (cytosol)
   Genes: hih:NF38_00060

7. UTP:D-Tagatose 6-phosphate 1-phosphotransferase, EC 2.7.1.11
   UTP + D-Tagatose 6-phosphate <=> UDP + H+ + D-Tagatose 1,6-biphosphate  (cytosol)
   Genes: hih:NF38_00060

8. ATP:D-tagatose-6-phosphate 1-phosphotransferase, EC 2.7.1.11, 2.7.1.144, 2.7.1.56
   ATP + D-Tagatose 6-phosphate <=> ADP + H+ + D-Tagatose 1,6-biphosphate  (cytosol)
   Genes: hih:NF38_00060

Genes: hif:HIBPF_14880, hin:HI0819, chy:CHY_0545, hit:NTHI0471, rhey:FEE42_11795, hik:HifGL_001553, hih:NF38_00060

Subsystem: Galactose metabolism